One subsystem of 1930012.0 (lanl/friendlyNets), a genome-scale metabolic model of Christensenellaceae bacterium Phil1: 5 reactions and 3 genes.
The model file names no subsystems; reactions are grouped by the subsystem or pathway that their identifiers have in BiGG, VMH, KEGG or MetaCyc, so a group may be only a fragment of its pathway.

- D-fructose-1-phosphate <=> D-Glyceraldehyde + Glycerone-phosphate in the cytosol. D-Fructose 1-phosphate D-glyceraldehyde-3-phosphate-lyase (EC 4.1.2.13), encoded by MCI7530792.1 or MCI7531057.1.
- D-mannose-6-phosphate <=> D-Mannose1-phosphate in the cytosol. D-Mannose 6-phosphate 1,6-phosphomutase (EC 5.4.2.8), encoded by MCI7530683.1.
- GTP + D-Mannose1-phosphate => GDP-mannose + PPi in the cytosol. GTP:alpha-D-mannose-1-phosphate guanylyltransferase (EC 2.7.7.13), encoded by MCI7530683.1.
- GDP + D-Mannose1-phosphate => Phosphate + GDP-mannose in the cytosol. GDP:D-mannose-1-phosphate guanylyltransferase (EC 2.7.7.22), encoded by MCI7530683.1.
- D-mannose-6-phosphate => 6-O-phosphonato-beta-D-fructofuranose in the cytosol. D-mannose-6-phosphate aldose-ketose-isomerase (EC 5.3.1.8), no gene assigned.

Subsystem: Fructose and mannose metabolism